AGORA 1.03 Bifidobacterium longum longum JCM 1217, a genome-scale metabolic model of Bifidobacterium longum longum JCM 1217: subsystems with one or two reactions

beta-Alanine metabolism
1. Aminobutyraldehyde Dehydrogenase, EC 1.2.1.-, 1.2.1.19, 1.2.1.3
   4-Aminobutanal + Water + Nicotinamide adenine dinucleotide -> 4-Aminobutanoate + 2 proton + Nicotinamide adenine dinucleotide - reduced  (cytosol)
   Genes: 565042.11.peg.509
2. 4-Aminobutyraldehyde:nad[c]+ oxidoreductase
   4-Aminobutanal + Water + Nicotinamide adenine dinucleotide phosphate <-> 4-Aminobutanoate + 2 proton + Nicotinamide adenine dinucleotide phosphate - reduced  (cytosol)
   Genes: 565042.11.peg.509

Fatty acid oxidation
1. Acetyl Coenzyme A Acp Transacylase, EC 2.3.1.-, 2.3.1.179, 2.3.1.180
   acyl carrier protein + Acetyl-CoA <-> Acetyl-ACP + Coenzyme A  (cytosol)
2. Malonyl Coenzyme A-Acp Transacylase, EC 2.3.1.-, 2.3.1.0, 2.3.1.39
   acyl carrier protein + Malonyl-CoA <-> Coenzyme A + Malonyl-[acyl-carrier protein]  (cytosol)

Glutathione metabolism
1. Alanyl Aminopeptidase (Cys-Gly), EC 3.4.11.1, 3.4.11.2, 3.4.11.23
   L-cysteinylglycine + Water -> L-cysteine + Glycine  (cytosol)
   Genes: 565042.11.peg.490 or 565042.11.peg.438 or 565042.11.peg.490 or 565042.11.peg.1590

Biotin metabolism
1. biotin-[acetyl-CoA-carboxylase] ligase, irreversible
   Biotinyl-5-AMP + Diphosphate -> ATP + Biotin + proton  (cytosol)
   Genes: 565042.11.peg.1802
2. biotin-carboxyl-carrier-protein:carbon-dioxide ligase (ADP-forming)
   Holocarboxylase (biotin covalent bound to Lys residue of apoC) + ATP + Bicarbonate -> ADP + Carboxybiotin-carboxyl-carrier protein + proton + hydrogenphosphate  (cytosol)
   Genes: 565042.11.peg.1800 and 565042.11.peg.1800 and 565042.11.peg.1802

Nucleotide sugar metabolism
1. Glucose-1-Phosphate Thymidylyltransferase, EC 2.7.7.24
   dTTP + D-Glucose 1-phosphate + proton -> dTDP-glucose(2-) + Diphosphate  (cytosol)
   Genes: 565042.11.peg.1872
2. DTDPglucose 4, 6-Dehydratase, EC 4.2.1.46
   dTDP-glucose(2-) -> dTDP-4-dehydro-6-deoxy-alpha-D-glucose(2-) + Water  (cytosol)
   Genes: 565042.11.peg.1875

tRNA Charging
1. glutamyl-tRNA reductase, EC 1.2.1.70
   L-Glutamyl-tRNA(Glu) + proton + Nicotinamide adenine dinucleotide phosphate - reduced -> L-Glutamate 1-semialdehyde + Nicotinamide adenine dinucleotide phosphate + tRNA (Glu)  (cytosol)
2. Glutamyl-tRNA synthetase, EC 6.1.1, 6.1.1.17, 6.1.1.24
   ATP + L-glutamate(1-) + tRNA (Glu) -> AMP + L-Glutamyl-tRNA(Glu) + Diphosphate  (cytosol)
   Genes: 565042.11.peg.173

Tetrahydrobiopterin metabolism
1. GTP Cyclohydrolase I, EC 3.5.4.16
   GTP + Water -> 7,8-dihydroneopterin 3-triphosphate(4-) + Formate + proton  (cytosol)
   Genes: 565042.11.peg.1641

Miscellaneous
1. Carboxylic Acid Dissociation
   carbon dioxide + Water <-> proton + Bicarbonate  (cytosol)
   Genes: 565042.11.peg.27

Lipoate metabolism
1. RE1944, EC 2.7.7.63, 6.3.1.20
   ATP + Lipoate <-> lipoyl-AMP(1-) + Diphosphate  (cytosol)
   Genes: 565042.11.peg.407

ROS detoxification
1. hydrogen peroxide reductase (thioredoxin), EC 1.11.1.15, 1.11.1.16
   Hydrogen peroxide + Reduced thioredoxin -> 2 Water + Oxidized thioredoxin  (cytosol)
   Genes: 565042.11.peg.399

Others
1. Peptide-methionine thioredoxin-disulfide S-oxidoreductase
   Water + Peptide-L-methionine + Oxidized thioredoxin <-> Peptide-L-methionine (R)-S-oxide + Reduced thioredoxin  (cytosol)
   Genes: 565042.11.peg.75

Sulfur metabolism
1. Thioredoxin reductase (EC 1.8.1.9)
   proton + Nicotinamide adenine dinucleotide phosphate - reduced + Oxidized thioredoxin <-> Nicotinamide adenine dinucleotide phosphate + Reduced thioredoxin  (cytosol)
   Genes: 565042.11.peg.2003